A KEGG organism pathway
Organism: rtea
Projected from a reference pathway through KEGG orthologs, so not all of it need apply to this organism.

[Reactions]
* L-Glutamate <=> Ammonia. L-Glutamate + NADP+ + H2O <=> 2-Oxoglutarate + Ammonia + NADPH + H+ (R00248, EC 1.4.1.13, 1.4.1.4). Catalysed by glutamate dehydrogenase (NADP+): gdhA (HK414_18170); glutamate synthase (NADPH) small chain: HK414_22750.
* L-Glutamine => L-Glutamate. 2 L-Glutamate + NADP+ <=> L-Glutamine + 2-Oxoglutarate + NADPH + H+ (R00114, EC 1.4.1.13). Catalysed by glutamate synthase (NADPH) small chain: HK414_22750.
* CO2 => HCO3-. HCO3- + H+ <=> CO2 + H2O (R10092, EC 4.2.1.1). Catalysed by carbonic anhydrase: can (HK414_24765).
* HCO3- + Cyanate => Carbamate. Cyanate + H+ + HCO3- <=> CO2 + Carbamate (R03546, EC 4.2.1.104). Catalysed by cyanate lyase: cynS (HK414_24980).
* 2-Nitropropane => Nitrite. Ethylnitronate + Oxygen + Reduced FMN <=> Acetaldehyde + Nitrite + FMN + H2O (R00025, EC 1.13.12.16). Catalysed by nitronate monooxygenase: HK414_18370, HK414_26070.

[Other genes on the map]
* HK414_19250: ABC transporter substrate-binding protein [K15576]
* ntrB (HK414_24990): nitrate ABC transporter permease [K15577]
* HK414_19260: ABC transporter ATP-binding protein [K15578; EC 7.3.2.4]

Name of this pathway: Nitrogen metabolism - rtea
KEGG pathway rtea00910
Class: Metabolism > Energy metabolism
